Geobacillus kaustophilus HTA426 SEED model (ModelSEED/ProjectNotebooks): Histidine Biosynthesis
Organism: Geobacillus kaustophilus HTA426
9 reactions and 10 genes.

- H2O + L-histidinol-phosphate → Phosphate + H+ + L-Histidinol in the cytosol. L-Histidinol-phosphate phosphohydrolase (EC 3.1.3.15), encoded by (peg.1058) or (peg.3063).
- NAD + L-Histidinol ⇌ NADH + H+ + L-Histidinal in the cytosol. L-Histidinol:NAD+ oxidoreductase (EC 1.1.1.23), encoded by peg.2902.
- H2O + NAD + L-Histidinal ⇌ NADH + 2 H+ + L-Histidine in the cytosol. L-Histidinal:NAD+ oxidoreductase (EC 1.1.1.23), encoded by peg.2902.
- 2-Oxoglutarate + L-histidinol-phosphate ⇌ L-Glutamate + imidazole acetol-phosphate in the cytosol. 5-Amino-2-oxopentanoate:2-oxoglutarate aminotransferase (EC 2.6.1.9), encoded by peg.1008.
- ATP + PRPP → PPi + Phosphoribosyl-ATP in the cytosol. 1-(5-Phospho-D-ribosyl)-ATP:pyrophosphate phosphoribosyl-transferase (EC 2.4.2.17), encoded by peg.2903 and peg.2904.
- H2O + Phosphoribosyl-ATP → PPi + Phosphoribosyl-AMP in the cytosol. Phosphoribosyl-ATP pyrophosphohydrolase (EC 3.6.1.31), encoded by peg.3175.
- H2O + Phosphoribosyl-AMP ⇌ phosphoribosylformiminoaicar-phosphate in the cytosol. 1-(5-phospho-D-ribosyl)-AMP 1,6-hydrolase (EC 3.5.4.19), encoded by peg.3175.
- L-Glutamine + phosphoribulosylformimino-AICAR-phosphate → L-Glutamate + H+ + D-erythro-imidazol-glycerol-phosphate + AICAR in the cytosol. Imidazole-glycerol-3-phosphate synthase (EC 2.4.2.-), encoded by peg.2900 and peg.3176.
- D-erythro-imidazol-glycerol-phosphate → H2O + imidazole acetol-phosphate in the cytosol. D-erythro-1-(Imidazol-4-yl)glycerol 3-phosphate hydro-lyase (EC 4.2.1.19), encoded by peg.2901.

Genes: peg.1058, peg.3063, peg.2902, peg.3175, peg.2901, peg.1008, peg.2903, peg.2904, peg.2900, peg.3176